One subsystem of The Consensus Genome-Scale Metabolic Model of Yeast (hongzhonglu/digital_cell_course), a genome-scale metabolic model of Saccharomyces cerevisiae S288C: 4 reactions and 3 genes.

1. aldehyde dehydrogenase (3-aminopropanal, NAD), EC 1.2.1.3
   3-aminopropanal + H2O + NAD -> beta-alanine + 2 H+ + NADH  (cytoplasm)
   Genes: HFD1 or ALD3 or ALD2
   Evidence: PMID 12586697
   KEGG R00904; MetaNetX MNXR95748

2. beta-alanine:2-oxoglutarate aminotransferase, EC 2.6.1.19, 2.6.1.55
   2-oxoglutarate + beta-alanine <-> L-glutamate + 3-oxopropanoate  (cytoplasm)
   KEGG R00908; MetaNetX MNXR95862
   Note: metabolites observed in metabolomics data (PR #156)

3. 3-Oxopropanoate:NAD+ oxidoreductase (decarboxylating, CoA-acetylating), EC 1.2.1.-, 1.2.1.18, 1.2.1.27
   CoA + NAD + 3-oxopropanoate -> acetyl-CoA + CO2 + NADH  (cytoplasm)
   KEGG R00705; MetaNetX MNXR101665
   Note: metabolites observed in metabolomics data (PR #156)

4. 3-Oxopropanoate:NADP+ oxidoreductase (decarboxylating, CoA-acetylating), EC 1.2.1.-, 1.2.1.18
   CoA + NADP(+) + 3-oxopropanoate -> acetyl-CoA + CO2 + NADPH  (cytoplasm)
   KEGG R00706; MetaNetX MNXR106650
   Note: metabolites observed in metabolomics data (PR #156)

Genes: HFD1, ALD3, ALD2

Subsystem: Beta-alanine metabolism